Rhodosporidium toruloides-GEM_v1.3.0 (ranaabarghout/kinGEMs): Valine, leucine and isoleucine degradation
Organism: Rhodotorula toruloides NP11
51 reactions and 25 genes.
The model file names no subsystems; reactions are grouped by the subsystem or pathway that their identifiers have in BiGG, VMH, KEGG or MetaCyc, so a group may be only a fragment of its pathway.

reaction | equation | compartment | EC | gene rule | PMID
2-oxo-4-methyl-3-carboxypentanoate decarboxylation | (2S)-2-isopropyl-3-oxosuccinate + H+ → 4-methyl-2-oxopentanoate + carbon dioxide | cytoplasm | 2.6.1.42 | RHTO_05760 | -
2-oxo-4-methyl-3-carboxypentanoate decarboxylation | (2S)-2-isopropyl-3-oxosuccinate + H+ → 4-methyl-2-oxopentanoate + carbon dioxide | mitochondrion | 2.6.1.42 | RHTO_08045 | -
4-aminobutyrate transaminase | 2-oxoglutarate + gamma-aminobutyrate → L-glutamate + succinic semialdehyde | cytoplasm | 2.6.1.19 | RHTO_00202 | -
acetyl-CoA C-acyltransferase (palmitoyl-CoA) | 3-oxooctadecanoyl-CoA + coenzyme A → acetyl-CoA + palmitoyl-CoA | peroxisome | 2.3.1.16 | RHTO_00300 or RHTO_02848 or RHTO_07118 | -
acetyl-CoA C-acyltransferase (tetracosanoyl-CoA) | 3-oxohexacosanoyl-CoA + coenzyme A → acetyl-CoA + tetracosanoyl-CoA | peroxisome | 2.3.1.16 | RHTO_00300 or RHTO_02848 or RHTO_07118 | -
acetyl-CoA C-acyltransferase (myristoyl-CoA) | 3-oxopalmitoyl-CoA + coenzyme A → acetyl-CoA + myristoyl-CoA | peroxisome | 2.3.1.16 | RHTO_00300 or RHTO_02848 or RHTO_07118 | -
acetyl-CoA C-acetyltransferase | 2 acetyl-CoA → acetoacetyl-CoA + coenzyme A | cytoplasm | 2.3.1.9 | RHTO_02048 | -
hydroxymethylglutaryl CoA synthase | acetoacetyl-CoA + acetyl-CoA + H2O → 3-hydroxy-3-methylglutaryl-CoA + coenzyme A + H+ | cytoplasm | 2.3.3.10 | RHTO_02305 | -
acetyl-CoA C-acyltransferase (lauroyl-CoA) | 3-oxotetradecanoyl-CoA + coenzyme A → acetyl-CoA + lauroyl-CoA | peroxisome | 2.3.1.16 | RHTO_00300 or RHTO_02848 or RHTO_07118 | -
acetyl-CoA C-acyltransferase (octanoyl-CoA) | 3-oxodecanoyl-CoA + coenzyme A → acetyl-CoA + octanoyl-CoA | peroxisome | 2.3.1.16 | RHTO_00300 or RHTO_02848 or RHTO_07118 | -
acetyl-CoA C-acyltransferase (decanoyl-CoA) | 3-oxolauroyl-CoA + coenzyme A → acetyl-CoA + decanoyl-CoA | peroxisome | 2.3.1.16 | RHTO_00300 or RHTO_02848 or RHTO_07118 | -
aldehyde dehydrogenase (acetaldehyde, NADP) | acetaldehyde + H2O + NADP(+) → acetate + 2 H+ + NADPH | cytoplasm | 1.2.1.4 | RHTO_04310 or RHTO_04425 or RHTO_05838 | -
aldehyde dehydrogenase (acetylaldehyde, NAD) | acetaldehyde + H2O + NAD → acetate + 2 H+ + NADH | mitochondrion | 1.2.1.5 | RHTO_02062 or RHTO_04310 or RHTO_04425 or RHTO_05838 | -
aldehyde dehydrogenase (acetylaldehyde, NADP) | acetaldehyde + H2O + NADP(+) → acetate + 2 H+ + NADPH | mitochondrion | 1.2.1.5 | RHTO_02062 or RHTO_04310 or RHTO_04425 or RHTO_05838 | -
aldehyde dehydrogenase (indole-3-acetaldehyde, NAD) | H2O + indol-3-ylacetaldehyde + NAD → 2 H+ + indole-3-acetate + NADH | mitochondrion | 1.2.1.5 | RHTO_02062 or RHTO_04310 or RHTO_04425 or RHTO_05838 | -
aldehyde dehydrogenase (indole-3-acetaldehyde, NADP) | H2O + indol-3-ylacetaldehyde + NADP(+) → 2 H+ + indole-3-acetate + NADPH | cytoplasm | 1.2.1.4 | RHTO_04310 or RHTO_04425 or RHTO_05838 | -
aldehyde dehydrogenase (indole-3-acetaldehyde, NADP) | H2O + indol-3-ylacetaldehyde + NADP(+) → 2 H+ + indole-3-acetate + NADPH | mitochondrion | 1.2.1.5 | RHTO_02062 or RHTO_04310 or RHTO_04425 or RHTO_05838 | -
Aminobutyraldehyde dehydrogenase | 4-aminobutanal + H2O + NAD → gamma-aminobutyrate + 2 H+ + NADH | mitochondrion | 1.2.1.5 | RHTO_02062 or RHTO_04310 or RHTO_04425 or RHTO_05838 | -
glycine cleavage system | L-glycine + NAD + THF → 5,10-methylenetetrahydrofolate + ammonium + carbon dioxide + NADH | mitochondrion | 1.4.4.2, 1.8.1.4, 2.1.2.10 | RHTO_02808 and RHTO_01709 and RHTO_07893 and RHTO_06925 | -
isoleucine transaminase | 2-oxoglutarate + L-isoleucine → (S)-3-methyl-2-oxopentanoate + L-glutamate | cytoplasm | 2.6.1.42 | RHTO_05760 | -
isoleucine transaminase | 2-oxoglutarate + L-isoleucine → (S)-3-methyl-2-oxopentanoate + L-glutamate | mitochondrion | 2.6.1.42 | RHTO_08045 | -
leucine transaminase | 2-oxoglutarate + L-leucine → 4-methyl-2-oxopentanoate + L-glutamate | cytoplasm | 2.6.1.42 | RHTO_05760 | -
leucine transaminase | 2-oxoglutarate + L-leucine → 4-methyl-2-oxopentanoate + L-glutamate | mitochondrion | 2.6.1.42 | RHTO_08045 | -
pyruvate dehydrogenase | coenzyme A + NAD + pyruvate → acetyl-CoA + carbon dioxide + NADH | mitochondrion | 1.2.4.1, 1.8.1.4, 2.3.1.12 | RHTO_07250 and RHTO_01852 and RHTO_07893 and RHTO_01754 and RHTO_03543 | -
acetyl-CoA C-acetyltransferase | 2 acetyl-CoA → acetoacetyl-CoA + coenzyme A | mitochondrion | 2.3.1.9 | RHTO_02048 | -
hydroxymethylglutaryl CoA synthase | acetoacetyl-CoA + acetyl-CoA + H2O → 3-hydroxy-3-methylglutaryl-CoA + coenzyme A + H+ | mitochondrion | 2.3.3.10 | RHTO_02305 | -
tetrahydrofolate aminomethyltransferase | 5,10-methenyl-THF + H2O → 5-formyltetrahydrofolic acid + H+ | mitochondrion | 1.4.4.2, 1.8.1.4, 2.1.2.10 | RHTO_02808 and RHTO_01709 and RHTO_07893 and RHTO_06925 | -
valine transaminase | 2-oxoglutarate + L-valine → 3-methyl-2-oxobutanoate + L-glutamate | cytoplasm | 2.6.1.42 | RHTO_05760 | -
valine transaminase, mitochondiral | 2-oxoglutarate + L-valine → 3-methyl-2-oxobutanoate + L-glutamate | mitochondrion | 2.6.1.42 | RHTO_08045 | -
acetyl-CoA C-acyltransferase (acetyl-CoA) | coenzyme A + acetoacetyl-CoA → 2 acetyl-CoA | peroxisome | 2.3.1.16 | RHTO_00300 or RHTO_02848 or RHTO_07118 | -
acetyl-CoA C-acyltransferase (butanoyl-CoA) | coenzyme A + 3-oxohexanoyl-CoA → acetyl-CoA + butanoyl-CoA | peroxisome | 2.3.1.16 | RHTO_00300 or RHTO_02848 or RHTO_07118 | -
acetyl-CoA C-acyltransferase (hexanoyl-CoA) | coenzyme A + 3-oxooctanoyl-CoA → acetyl-CoA + hexanoyl-CoA | peroxisome | 2.3.1.16 | RHTO_00300 or RHTO_02848 or RHTO_07118 | -
acetyl-CoA C-acyltransferase (stearoyl-CoA) | coenzyme A + 3-oxoicosanoyl-CoA → acetyl-CoA + stearoyl-CoA | peroxisome | 2.3.1.16 | RHTO_00300 or RHTO_02848 or RHTO_07118 | -
acetyl-CoA C-acyltransferase (icosanoyl-CoA) | coenzyme A + 3-oxodocosanoyl-CoA → acetyl-CoA + icosanoyl-CoA | peroxisome | 2.3.1.16 | RHTO_00300 or RHTO_02848 or RHTO_07118 | -
acetyl-CoA C-acyltransferase (docosanoyl-CoA) | coenzyme A + 3-oxotetracosanoyl-CoA → acetyl-CoA + docosanoyl-CoA | peroxisome | 2.3.1.16 | RHTO_00300 or RHTO_02848 or RHTO_07118 | -
acetyl-CoA C-acyltransferase (cis-tetradec-7-enoyl-CoA) | coenzyme A + 3-oxo-cis-hexadec-9-enoyl-CoA → acetyl-CoA + cis-tetradec-7-enoyl-CoA | peroxisome | 2.3.1.16 | RHTO_00300 or RHTO_02848 or RHTO_07118 | -
acetyl-CoA C-acyltransferase (cis-dodec-5-enoyl-CoA) | coenzyme A + 3-oxo-cis-tetradec-7-enoyl-CoA → acetyl-CoA + cis-dodec-5-enoyl-CoA | peroxisome | 2.3.1.16 | RHTO_00300 or RHTO_02848 or RHTO_07118 | -
acetyl-CoA C-acyltransferase (cis-dec-3-enoyl-CoA) | coenzyme A + 3-oxo-cis-dodec-5-enoyl-CoA → acetyl-CoA + cis-dec-3-enoyl-CoA | peroxisome | 2.3.1.16 | RHTO_00300 or RHTO_02848 or RHTO_07118 | -
acetyl-CoA C-acyltransferase (cis-hexadec-7-enoyl-CoA) | coenzyme A + 3-oxo-cis-octadec-9-enoyl-CoA → acetyl-CoA + cis-hexadec-7-enoyl-CoA | peroxisome | 2.3.1.16 | RHTO_00300 or RHTO_02848 or RHTO_07118 | -
acetyl-CoA C-acyltransferase (cis-tetradec-5-enoyl-CoA) | coenzyme A + 3-oxo-cis-hexadec-7-enoyl-CoA → acetyl-CoA + cis-tetradec-5-enoyl-CoA | peroxisome | 2.3.1.16 | RHTO_00300 or RHTO_02848 or RHTO_07118 | -
acetyl-CoA C-acyltransferase (cis-dodec-3-enoyl-CoA) | coenzyme A + 3-oxo-cis-tetradec-5-enoyl-CoA → acetyl-CoA + cis-dodec-3-enoyl-CoA | peroxisome | 2.3.1.16 | RHTO_00300 or RHTO_02848 or RHTO_07118 | -
(S)-Methylmalonate semialdehyde:NAD+ oxidoreductase | H2O + NAD + (S)-Methylmalonate semialdehyde → 2 H+ + NADH + Methylmalonate | cytoplasm | 1.2.1.3 | RHTO0S_21e01882g | -
3-methylcrotonyl-CoA carboxylase | 3-methylcrotonyl-CoA + ATP + bicarbonate → 3-methylglutaconyl-CoA + ADP + phosphate | mitochondrion | 6.4.1.4 | RHTO_01732 | 1099, 051946
glycine-cleavage complex (lipoamide) | H+ + L-glycine + lipoamide → carbon dioxide + S(8)-aminomethyldihydrolipoamide | mitochondrion | 1.4.4.2, 1.8.1.4, 2.1.2.10 | RHTO_02808 and RHTO_01709 and RHTO_07893 and RHTO_06925 | -
glycine-cleavage system (lipoamide) | S(8)-aminomethyldihydrolipoamide + THF → 5,10-methylenetetrahydrofolate + ammonium + dihydrolipoamide | mitochondrion | 1.4.4.2, 1.8.1.4, 2.1.2.10 | RHTO_02808 and RHTO_01709 and RHTO_07893 and RHTO_06925 | -
glycine-cleavage complex (lipoamide) | dihydrolipoamide + NAD → H+ + lipoamide + NADH | mitochondrion | 1.2.4.2, 1.4.4.2, 1.8.1.4, 2.1.2.10, 2.3.1.61 | (RHTO_02312 and RHTO_07893 and RHTO_04225) or (RHTO_02312 and RHTO_07893 and RHTO_07860) or (RHTO_02808 and RHTO_01709 and RHTO_07893 and RHTO_06925) or RHTO_07860 | -
oxoglutarate dehydrogenase (lipoamide) | 2-oxoglutarate + H+ + lipoamide → carbon dioxide + S(8)-succinyldihydrolipoamide | mitochondrion | 1.2.4.2, 1.8.1.4, 2.3.1.61 | RHTO_02312 and RHTO_07893 and RHTO_07860 | -
oxoglutarate dehydrogenase (dihydrolipoamide S-succinyltransferase) | coenzyme A + S(8)-succinyldihydrolipoamide → dihydrolipoamide + succinyl-CoA | mitochondrion | 1.2.4.2, 1.8.1.4, 2.3.1.61 | RHTO_02312 and RHTO_07893 and RHTO_07860 | -
glycine-cleavage complex (lipoylprotein) | H+ + L-glycine + lipoylprotein → carbon dioxide + S(8)-aminomethyldihydrolipoylprotein | mitochondrion | 1.4.4.2, 1.8.1.4, 2.1.2.10 | RHTO_02808 and RHTO_01709 and RHTO_07893 and RHTO_06925 | -
glycine-cleavage complex (lipoylprotein) | S(8)-aminomethyldihydrolipoylprotein + THF → 5,10-methylenetetrahydrofolate + ammonium + dihydrolipoylprotein | mitochondrion | 1.4.4.2, 1.8.1.4, 2.1.2.10 | RHTO_02808 and RHTO_01709 and RHTO_07893 and RHTO_06925 | -
glycine-cleavage complex (lipoylprotein) | dihydrolipoylprotein + NAD → H+ + lipoylprotein + NADH | mitochondrion | 1.4.4.2, 1.8.1.4, 2.1.2.10 | RHTO_02808 and RHTO_01709 and RHTO_07893 and RHTO_06925 | -

Genes: RHTO_05760, RHTO_08045, RHTO_00202, RHTO_00300, RHTO_02848, RHTO_07118, RHTO_02048, RHTO_04310, RHTO_04425, RHTO_05838, RHTO_02062, RHTO_02808, RHTO_01709, RHTO_07893, RHTO_06925, RHTO_02312, RHTO_04225, RHTO_07860, RHTO_02305, RHTO_07250, RHTO_01852, RHTO_01754, RHTO_03543, RHTO0S_21e01882g, RHTO_01732